Gut microbiome atlas model msp_0368c: Arginine and proline metabolism
Organism: Aeromonas veronii (metagenomic species pangenome msp_0368c)
34 reactions.
The model file names no subsystems; reactions are grouped by the subsystem or pathway that their identifiers have in BiGG, VMH, KEGG or MetaCyc, so a group may be only a fragment of its pathway.

reaction | equation | compartment | EC | gene rule | PMID
L-Glutamate 5-semialdehyde:NAD+ oxidoreductase | H2O + NAD + L-Glutamate5-semialdehyde → NADH + L-Glutamate + 2 H+ | cytosol | 1.5.1.12 | - | -
ATP:L-glutamate 5-phosphotransferase | ATP + L-Glutamate + H+ ⇌ ADP + L-Glutamyl 5-phosphate | cytosol | 2.7.2.11 | - | -
L-Glutamate-5-semialdehyde:NADP+ 5-oxidoreductase (phosphorylationg) | NADP + Phosphate + L-Glutamate5-semialdehyde ⇌ NADPH + L-Glutamyl 5-phosphate | cytosol | 1.2.1.41 | - | -
Acetyl-CoA:L-glutamate N-acetyltransferase | Acetyl-CoA + L-Glutamate → CoA + H+ + N-Acetyl-L-glutamate | cytosol | 2.3.1.1 | - | -
ATP:N-acetyl-L-glutamate 5-phosphotransferase | ATP + H+ + N-Acetyl-L-glutamate ⇌ ADP + n-acetylglutamyl-phosphate | cytosol | 2.7.2.8 | - | -
N-Acetyl-L-glutamate-5-semialdehyde:NADP+ 5-oxidoreductase | NADP + Phosphate + 2-Acetamido-5-oxopentanoate ⇌ NADPH + n-acetylglutamyl-phosphate | cytosol | 1.2.1.38 | - | -
N-succinyl-L-glutamate amidohydrolase | H2O + N-Succinyl-L-glutamate ⇌ L-Glutamate + Succinate | cytosol | 3.5.1.96 | - | -
N2-Acetyl-L-ornithine:2-oxoglutarate aminotransferase | 2-Oxoglutarate + N-Acetylornithine ⇌ L-Glutamate + 2-Acetamido-5-oxopentanoate | cytosol | 2.6.1.11 | - | -
L-Arginine iminohydrolase | H2O + L-Arginine → NH3 + Citrulline | cytosol | 3.5.3.6 | - | -
L-Arginine carboxy-lyase | L-Arginine + H+ → CO2 + Agmatine | cytosol | 4.1.1.19 | - | -
Agmatine iminohydrolase | H2O + Agmatine → NH3 + N-Carbamoylputrescine | cytosol | 3.5.3.12 | - | -
N2-Acetyl-L-ornithine amidohydrolase | H2O + N-Acetylornithine → Acetate + Ornithine | cytosol | 3.5.1.14, 3.5.1.16 | - | -
L-Ornithine carboxy-lyase | Ornithine + H+ → CO2 + Putrescine | cytosol | 4.1.1.17 | - | -
putrescine:pyruvate aminotransferase | Pyruvate + Putrescine ⇌ L-Alanine + 4-Aminobutanal | cytosol | 2.6.1.- | - | -
4-aminobutanal:NAD+ 1-oxidoreductase | H2O + NAD + 4-Aminobutanal → NADH + 2 H+ + GABA | cytosol | 1.2.1.19, 1.2.1.3 | - | -
Carbamoyl-phosphate:L-ornithine carbamoyltransferase | Ornithine + Carbamoylphosphate → Phosphate + 2 H+ + Citrulline | cytosol | 2.1.3.3 | - | -
succinyl-CoA:L-arginine N2-succinyltransferase | L-Arginine + Succinyl-CoA → CoA + H+ + N2-Succinyl-L-arginine | cytosol | 2.3.1.109 | - | -
N2-succinyl-L-arginine iminohydrolase (decarboxylating) | 2 H2O + 2 H+ + N2-Succinyl-L-arginine → CO2 + 2 NH3 + N2-Succinyl-L-ornithine | cytosol | 2.6.1.69, 3.5.3.23 | - | -
L-Proline:NAD+ 5-oxidoreductase | NAD + L-Proline ⇌ NADH + H+ + 1-Pyrroline-5-carboxylate | cytosol | 1.5.1.2 | - | -
L-Proline:NADP+ 5-oxidoreductase | NADP + L-Proline ⇌ NADPH + H+ + 1-Pyrroline-5-carboxylate | cytosol | 1.5.1.2 | - | -
Spermidine:(acceptor) oxidoreductase | H2O + O2 + Spermidine → H2O2 + 4-Aminobutanal + 1,3-Propanediamine | cytosol | 1.5.99.6 | - | -
Creatinine iminohydrolase | H2O + H+ + Creatinine → NH3 + N-Methylhydantoin | cytosol | 3.5.4.21 | - | -
4-Guanidinobutanal:NAD+ 1-oxidoreductase | H2O + NAD + 4-Guanidinobutanal → NADH + 2 H+ + 4-Guanidinobutanoate | cytosol | 1.2.1.54 | - | -
4-Guanidinobutanamide amidohydrolase | H2O + 4-Guanidinobutanamide → NH3 + 4-Guanidinobutanoate | cytosol | 3.5.1.4 | - | -
trans-4-Hydroxy-L-proline:NAD+ 5-oxidoreductase | NAD + trans-4-Hydroxy-L-proline ⇌ NADH + H+ + 3-Hydroxy-L-1-pyrroline-5-carboxylate | cytosol | 1.5.1.2, 1.5.1.12 | - | -
trans-4-Hydroxy-L-proline:NADP+ 5-oxidoreductase | NADP + trans-4-Hydroxy-L-proline ⇌ NADPH + H+ + 3-Hydroxy-L-1-pyrroline-5-carboxylate | cytosol | 1.5.1.2, 1.5.1.12 | - | -
N-succinyl-L-glutamate 5-semialdehyde:NAD+ oxidoreductase | H2O + NAD + N-Succinyl-L-glutamate 5-semialdehyde → NADH + 2 H+ + N-Succinyl-L-glutamate | cytosol | 1.2.1.71 | - | -
L-erythro-4-Hydroxyglutamate:NAD+ oxidoreductase | H2O + NAD + L-4-Hydroxyglutamatesemialdehyde → NADH + 2 H+ + 4-Hydroxy-L-glutamate | cytosol | 1.5.1.12, 1.5.99.8 | - | -
L-1-Pyrroline-3-hydroxy-5-carboxylate:NAD+ oxidoreductase | NADH + H+ + 4-Hydroxy-L-glutamate → 2 H2O + NAD + 3-Hydroxy-L-1-pyrroline-5-carboxylate | cytosol | 1.5.1.12 | - | -
L-1-Pyrroline-3-hydroxy-5-carboxylate:NADP+ oxidoreductase | NADPH + H+ + 4-Hydroxy-L-glutamate → 2 H2O + NADP + 3-Hydroxy-L-1-pyrroline-5-carboxylate | cytosol | 1.5.1.12 | - | -
carbamoyl-phosphate:N2-acetyl-L-ornithine carbamoyltransferase | Carbamoylphosphate + N-Acetylornithine → Phosphate + 2 H+ + N-Acetyl-L-citrulline | cytosol | 2.1.3.9 | - | -
rxn05124 | H2O + O2 + gamma-L-Glutamylputrescine → NH3 + H2O2 + gamma-glutamyl-gamma-butyraldehyde | cytosol | 1.4.3.- | - | -
rxn05126 | H2O + NAD + gamma-glutamyl-gamma-butyraldehyde → NADH + 2 H+ + gamma-Glutamyl-GABA | cytosol | 1.2.1.- | - | -
gamma-glutamyl-gamma aminobutyric acid dehydrogenase | H2O + NADP + gamma-glutamyl-gamma-butyraldehyde → NADPH + 2 H+ + gamma-Glutamyl-GABA | cytosol | 1.2.1.- | - | -